modelGb1_bin17 (Angione-Lab/XTREAM-WP2-metabolic-modelling): Purine and Pyrimidine Biosynthesis
Organism: an organism or community that the file does not name
13 reactions and 5 genes.
The model file names no subsystems; reactions are grouped by the subsystem or pathway that their identifiers have in BiGG, VMH, KEGG or MetaCyc, so a group may be only a fragment of its pathway.

1. Adenylosuccinate synthase (ADSS), EC 6.3.4.4
   L-Aspartate + GTP + IMP => N6-(1,2-Dicarboxyethyl)-AMP + GDP + 2 H+ + Phosphate  (cytosol)
   Genes: NODE_1714_length_15424_cov_14_203592
   Rhea 15753, 15754; KEGG R01135; MetaNetX MNXR95495

2. Adenylsuccinate lyase (ADSL1r), EC 4.3.2.2
   N6-(1,2-Dicarboxyethyl)-AMP <=> AMP + Fumarate  (cytosol)
   Genes: NODE_526_length_25937_cov_14_282088
   Rhea 16853, 16854; KEGG R01083; MetaNetX MNXR95493

3. Adenylosuccinate lyase (ADSL2r), EC 4.3.2.2
   (S)-2-[5-Amino-1-(5-phospho-D-ribosyl)imidazole-4-carboxamido]succinate <=> 5-Amino-1-(5-Phospho-D-ribosyl)imidazole-4-carboxamide + Fumarate  (cytosol)
   Genes: NODE_526_length_25937_cov_14_282088
   Rhea 23920, 23921; KEGG R04559; MetaNetX MNXR108966

4. Phosphoribosylaminoimidazolecarboxamide formyltransferase (AICART), EC 2.1.2.3
   10-Formyltetrahydrofolate + 5-Amino-1-(5-Phospho-D-ribosyl)imidazole-4-carboxamide <=> 5-Formamido-1-(5-phospho-D-ribosyl)imidazole-4-carboxamide + 5,6,7,8-Tetrahydrofolate  (cytosol)
   Rhea 22192, 22193; KEGG R04560; MetaNetX MNXR95639

5. IMP cyclohydrolase (IMPC), EC 2.1.2.3, 3.5.4.10
   H2O + IMP <=> 5-Formamido-1-(5-phospho-D-ribosyl)imidazole-4-carboxamide  (cytosol)
   Rhea 18445, 18446; KEGG R01127; MetaNetX MNXR100783

6. Phosphoribosylglycinamide formyltransferase (GARFT), EC 2.1.2.2
   10-Formyltetrahydrofolate + N1-(5-Phospho-D-ribosyl)glycinamide <=> N2-Formyl-N1-(5-phospho-D-ribosyl)glycinamide + H+ + 5,6,7,8-Tetrahydrofolate  (cytosol)
   Rhea 15053, 15054; KEGG R04325; MetaNetX MNXR99623

7. Phosphoribosylformylglycinamidine synthase (PRFGS), EC 6.3.5.3
   ATP + N2-Formyl-N1-(5-phospho-D-ribosyl)glycinamide + L-Glutamine + H2O => ADP + 2-(Formamido)-N1-(5-phospho-D-ribosyl)acetamidine + L-Glutamate + 2 H+ + Phosphate  (cytosol)
   Genes: NODE_430_length_28250_cov_13_450576
   Rhea 17129, 17130; MetaNetX MNXR138721

8. Glutamine phosphoribosyldiphosphate amidotransferase (GLUPRT), EC 2.4.2.14
   L-Glutamine + H2O + 5-Phospho-alpha-D-ribose 1-diphosphate => L-Glutamate + Diphosphate + 5-Phospho-beta-D-ribosylamine  (cytosol)
   Genes: NODE_66_length_56557_cov_14_074635
   Rhea 14905, 14906; KEGG R01072; MetaNetX MNXR100287

9. Phosphoribosylglycinamide synthase (PRAGSr), EC 6.3.4.13
   ATP + Glycine + 5-Phospho-beta-D-ribosylamine <=> ADP + N1-(5-Phospho-D-ribosyl)glycinamide + H+ + Phosphate  (cytosol)
   KEGG R04144; MetaNetX MNXR103139

10. IMP dehydrogenase (IMPD), EC 1.1.1.205
   H2O + IMP + NAD+ => H+ + NADH + Xanthosine 5'-phosphate  (cytosol)
   Genes: NODE_591_length_24867_cov_13_666129
   Rhea 11708, 11709; KEGG R01130; MetaNetX MNXR100830

11. GMP synthase (GMPS), EC 6.3.5.2
   ATP + Ammonium + Xanthosine 5'-phosphate => AMP + GMP + 2 H+ + Diphosphate  (cytosol)
   Rhea 18301, 18302; KEGG R01230; MetaNetX MNXR100383

12. Guanylate kinase  GMPdATP (GK2), EC 2.7.4.8
   DATP + GMP <=> DADP + GDP  (cytosol)
   MetaNetX MNXR100145

13. Phosphoribosylaminoimidazolesuccinocarboxamide synthase (PRASCSi), EC 6.3.2.6
   5-amino-1-(5-phospho-D-ribosyl)imidazole-4-carboxylate + L-Aspartate + ATP => (S)-2-[5-Amino-1-(5-phospho-D-ribosyl)imidazole-4-carboxamido]succinate + ADP + H+ + Phosphate  (cytosol)
   Rhea 22628, 22629; KEGG R04591; MetaNetX MNXR108987

Genes: NODE_526_length_25937_cov_14_282088, NODE_1714_length_15424_cov_14_203592, NODE_66_length_56557_cov_14_074635, NODE_591_length_24867_cov_13_666129, NODE_430_length_28250_cov_13_450576